# Cardiolipin Biosynthesis CL(13:0/i-16:0/i-19:0/i-22:0) (SMP0198212)

Organism: Homo sapiens
Category: Metabolite Pathway / Metabolic

## Reactions among these elements
1. Dihydroxyacetone phosphate + NADH => Glycerol 3-phosphate + NAD; catalyst: Glycerol-3-phosphate dehydrogenase [NAD(+)], cytoplasmic (GPD1)

## Proteins
Glycerol-3-phosphate dehydrogenase [NAD(+)], cytoplasmic (GPD1, P21695); 1-Acyl-sn-glycerol-3-phosphate acyltransferase epsilon (AGPAT5, Q9NUQ2); Phosphatidate cytidylyltransferase 2 (CDS2, O95674); CDP-diacylglycerol--glycerol-3-phosphate 3-phosphatidyltransferase, mitochondrial (PGS1, Q32NB8); Phosphatidylglycerophosphatase and protein-tyrosine phosphatase 1 (PTPMT1, Q8WUK0); Cardiolipin synthase (CRLS1, Q9UJA2); Glycerol-3-phosphate acyltransferase

## Genes in the diagram
GPAM

## Metabolites
CDP-DG(i-19:0/i-22:0); Coenzyme A; Cytidine monophosphate; Cytidine triphosphate; Dihydroxyacetone phosphate; Glycerol 3-phosphate; Hydrogen Ion; Isohexadecanoyl-CoA; NAD; NADH; PG(16:0/16:0); Phosphate; Pyrophosphate; Tridecanoyl-CoA; Water

## Summary
Cardiolipin (CL) is an important component of the inner mitochondrial membrane where it constitutes about 20% of the total lipid composition. It is essential for the optimal function of numerous enzymes that are involved in mitochondrial energy metabolism (Wikipedia). Cardiolipin biosynthesis occurs mainly in the mitochondria, but there also exists an alternative synthesis route for CDP-diacylglycerol that takes place in the endoplasmic reticulum. This second route may supplement this pathway. All membrane-localized enzymes are coloured dark green in the image. First, dihydroxyacetone phosphate (or glycerone phosphate) from glycolysis is used by the cytosolic enzyme glycerol-3-phosphate dehydrogenase [NAD(+)] to synthesize sn-glycerol 3-phosphate. Second, the mitochondrial outer membrane enzyme glycerol-3-phosphate acyltransferase esterifies an acyl-group to the sn-1 position of sn-glycerol 3-phosphate to form 1-acyl-sn-glycerol 3-phosphate (lysophosphatidic acid or LPA). Third, the enzyme 1-acyl-sn-glycerol-3-phosphate acyltransferase converts LPA into phosphatidic acid (PA or 1,2-diacyl-sn-glycerol 3-phosphate) by esterifying an acyl-group to the sn-2 position of the glycerol backbone. PA is then transferred to the inner mitochondrial membrane to continue cardiolipin synthesis. Fourth, magnesium-dependent phosphatidate cytidylyltransferase catalyzes the conversion of PA into CDP-diacylglycerol. Fifth, CDP-diacylglycerol--glycerol-3-phosphate 3-phosphatidyltransferase synthesizes phosphatidylglycerophosphate (PGP). Sixth, phosphatidylglycerophosphatase and protein-tyrosine phosphatase dephosphorylates PGP to form phosphatidylglycerol (PG). Last, cardiolipin synthase catalyzes the synthesis of cardiolipin by transferring a phosphatidyl group from a second CDP-diacylglycerol to PG. It requires a divalent metal cation cofactor.

## References
PMID 16678169, PMID 21173190, PMID 22409430, PMID 18238778, PMID 16460752, PMID 24549054, PMID 7772607, PMID 14702039, PMID 17974005